e_coli_core_tomek (Patrickens/sbmfi_public): Transport
Organism: Escherichia coli str. K-12 substr. MG1655
9 reactions and 27 genes.
The model file names no subsystems; reactions are grouped by the subsystem or pathway that their identifiers have in BiGG, VMH, KEGG or MetaCyc, so a group may be only a fragment of its pathway.

1. Formate transport in via proton symport
   Formate [extracellular space] + H+ [extracellular space] => Formate [cytosol] + H+ [cytosol]
   Genes: focA or focB Closed in the default model.

2. D-glucose transport via PEP:Pyr PTS
   D-Glucose [extracellular space] + Phosphoenolpyruvate [cytosol] => D-Glucose 6-phosphate [cytosol] + Pyruvate [cytosol]
   Genes: (crr and ptsG and ptsH and ptsI) or (manX and manY and manZ and ptsH and ptsI) or (crr and malX and ptsH and ptsI) Closed in the default model.

3. L-glutamine transport via ABC system, EC 3.6.3.21
   ATP [cytosol] + L-Glutamine [extracellular space] + H2O [cytosol] => ADP [cytosol] + L-Glutamine [cytosol] + H+ [cytosol] + Phosphate [cytosol]
   Genes: glnH and glnP and glnQ Closed in the default model.

4. L glutamate transport via proton symport  reversible
   L-Glutamate [extracellular space] + H+ [extracellular space] => L-Glutamate [cytosol] + H+ [cytosol]
   Genes: gltP Closed in the default model.

5. Dihydroxyacetone transport via facilitated diffusion (periplasm)
   Dihydroxyacetone [extracellular space] => Dihydroxyacetone [cytosol] Closed in the default model.

6. D-xylose transport via ABC system (periplasm)
   ATP [cytosol] + H2O [cytosol] + D-Xylose [extracellular space] => ADP [cytosol] + H+ [cytosol] + Phosphate [cytosol] + D-Xylose [cytosol]
   Genes: xylF and xylG and xylH Closed in the default model.

7. D-xylose transport in via proton symport (periplasm)
   H+ [extracellular space] + D-Xylose [extracellular space] => H+ [cytosol] + D-Xylose [cytosol]
   Genes: xylE Closed in the default model.

8. Sulfate transport in via proton symport (periplasm to cytoplasm)
   H+ [extracellular space] + Sulfate [extracellular space] => H+ [cytosol] + Sulfate [cytosol]
   Genes: dauA

9. Sulfate transport via ABC system (periplasm), EC 3.6.3.25
   ATP [cytosol] + H2O [cytosol] + Sulfate [extracellular space] => ADP [cytosol] + H+ [cytosol] + Phosphate [cytosol] + Sulfate [cytosol]
   Genes: (cysA and cysP and cysU and cysW) or (modA and modB and modC) or (cysA and cysU and cysW and sbp)